Chlorocyclohexane and chlorobenzene degradation in Mycobacterium tuberculosis (strain CCDC5180)
Subsystem of Path2Models BMID000000142136, a genome-scale metabolic model of Mycobacterium tuberculosis (strain CCDC5180). It holds 10 reactions and 5 genes.
The model assigns no subsystems; reactions are grouped by the KEGG pathway of their KEGG reaction, so a group may be only a fragment of its pathway. Arrows are two-way because the pipeline did not curate directions.

reaction | equation | compartment | EC | gene rule | PMID
4-carboxymethylenebut-2-en-4-olide lactonohydrolase | H2O + trans-dienelactone <=> H(+) + maleylacetate | intracellular | 3.1.1.45 | CCDC5180_1879 or CCDC5180_2506 | -
4-Carboxymethylenebut-2-en-4-olide lactonohydrolase | H2O + 4-carboxylatomethylenebut-2-en-4-olide <=> H(+) + maleylacetate | intracellular | 3.1.1.45 | CCDC5180_1879 or CCDC5180_2506 | -
1,3,4,6-tetrachloro-1,4-cyclohexadiene chlorohydrolase | H2O + (3R,6R)-1,3,4,6-tetrachlorocyclohexa-1,4-diene <=> H(+) + 2,4,5-trichlorocyclohexa-2,5-dien-1-ol + Cl(-) | intracellular | 3.8.1.5 | CCDC5180_1670 or CCDC5180_2095 or CCDC5180_2348 | -
R05370 | H2O + 2,4,5-trichlorocyclohexa-2,5-dien-1-ol <=> H(+) + Cl(-) + 2,5-dichloro-2,5-cyclohexadiene-1,4-diol | intracellular | 3.8.1.5 | CCDC5180_1670 or CCDC5180_2095 or CCDC5180_2348 | -
beta-hexachlorocyclohexane halidohydrolase | H2O + beta-hexachlorocyclohexane <=> H(+) + Cl(-) + beta-2,3,4,5,6-Pentachlorocyclohexanol | intracellular | 3.8.1.5 | CCDC5180_1670 or CCDC5180_2095 or CCDC5180_2348 | -
beta-2,3,4,5,6-Pentachlorocyclohexanol halidohydrolase | H2O + beta-2,3,4,5,6-Pentachlorocyclohexanol <=> H(+) + Cl(-) + beta-2,3,5,6-Tetrachloro-1,4-cyclohexanediol | intracellular | 3.8.1.5 | CCDC5180_1670 or CCDC5180_2095 or CCDC5180_2348 | -
4-carboxymethylenebut-2-en-4-olide lactonohydrolase | H2O + 2,5-dichloro-trans-dienelactone <=> H(+) + 2,5-dichloro-4-oxohex-2-enedioate(2-) | intracellular | 3.1.1.45 | CCDC5180_1879 or CCDC5180_2506 | -
R05511 | H2O + cis-2-chloro-4-carboxylatomethylenebut-2-en-1,4-olide <=> H(+) + 2-chloromaleylacetate | intracellular | 3.1.1.45 | CCDC5180_1879 or CCDC5180_2506 | -
Protoanemonin lactonohydrolase | H2O + protoanemonin <=> H(+) + cis-Acetylacrylate | intracellular | 3.1.1.45 | CCDC5180_1879 or CCDC5180_2506 | -
2,3,5-trichlorodienelactone lactonohydrolase | H2O + 2,3,5-Trichlorodienelactone <=> H(+) + 2,3,5-trichloromaleylacetic acid | intracellular | 3.1.1.45 | CCDC5180_1879 or CCDC5180_2506 | -

Genes: CCDC5180_1879, CCDC5180_2506, CCDC5180_1670, CCDC5180_2095, CCDC5180_2348